One subsystem of L_lactis_3A (DriesClose/Validation-PaRMMoSaHN), a genome-scale metabolic model of an organism or community that the file does not name: 17 reactions and 5 genes.

- NAD + Ethanol <=> H+ + NADH + Acetaldehyde in the cytosol. Ethanol:NAD+ oxidoreductase (EC 1.1.1.1), encoded by EABAIN_11850.
- NAD + Glycerol <=> H+ + NADH + D-Glyceraldehyde in the cytosol. Glycerol:NAD+ oxidoreductase (EC 1.1.1.1), encoded by EABAIN_01540 or EABAIN_01890 or EABAIN_10490 or EABAIN_11850.
- NAD + Retinol <=> H+ + NADH + Retinal in the cytosol. Retinol:NAD+ oxidoreductase (EC 1.1.1.1), encoded by EABAIN_00310 or EABAIN_11850.
- H+ + NADH + Propanal <=> NAD + Optal in the cytosol. Propane-1,3-diol:NAD+ 1-oxidoreductase (EC 1.1.1.1), encoded by EABAIN_11850.
- NAD + 2-phenylethanol <=> H+ + NADH + alpha-Tolualdehyde in the cytosol. Phenylethylalcohol:NAD+ oxidoreductase (EC 1.1.1.1), encoded by EABAIN_11850.
- NAD + Tyrosol <=> H+ + NADH + 4-Hydroxyphenylacetaldehyde in the cytosol. 4-Hydroxyphenylethanol:NAD+ oxidoreductase (EC 1.1.1.1), encoded by EABAIN_11850.
- NAD + 5beta-Cholestane-3alpha,7alpha,26-triol <=> H+ + NADH + 3alpha,7alpha-Dihydroxy-5beta-cholestan-26-al in the cytosol. rxn03282 (EC 1.1.1.1), encoded by EABAIN_11850.
- NAD + 3,4-Dihydroxyphenylethyleneglycol <=> H+ + NADH + 3,4-Dihydroxymandelaldehyde in the cytosol. 3,4-Dihydroxyphenylethyleneglycol:NAD+ oxidoreductase (EC 1.1.1.1), encoded by EABAIN_11850.
- NAD + Isoamyl alcohol <=> H+ + NADH + 3-Methylbutanal in the cytosol. 3-Methylbutanol:NAD(P) oxidoreductase (EC 1.1.1.1), encoded by EABAIN_11850.
- NAD + 1-Naphthalenemethanol <=> H+ + NADH + 1-Naphthaldehyde in the cytosol. 1-hydroxymethylnaphthalene:NAD+ oxidoreductase (EC 1.1.1.1), encoded by EABAIN_11850.
- NAD + (2-Naphthyl)methanol <=> H+ + NADH + 2-Naphthaldehyde in the cytosol. (2-naphthyl)methanol:NAD+ oxidoreductase (EC 1.1.1.1), encoded by EABAIN_11850.
- H+ + NADH + Chloral hydrate => H2O + NAD + Trichloroethanol in the cytosol. Trichloroethanol:NAD+ oxidoreductase (EC 1.1.1.1), encoded by EABAIN_11850.
- H+ + NADH + Aldophosphamide <=> NAD + Alcophosphamide in the cytosol. alcophosphamide:NAD+ oxidoreductase (EC 1.1.1.1), encoded by EABAIN_11850.
- NAD + 2-Phenyl-1,3-propanediol monocarbamate <=> H+ + NADH + 3-Carbamoyl-2-phenylpropionaldehyde in the cytosol. 2-phenyl-1,3-propanediol monocarbamate:NAD+ oxidoreductase (EC 1.1.1.1), encoded by EABAIN_11850.
- NAD + 4-Hydroxy-5-phenyltetrahydro-1,3-oxazin-2-one <=> H+ + NADH + 5-Phenyl-1,3-oxazinane-2,4-dione in the cytosol. 4-hydroxy-5-phenyltetrahydro-1,3-oxazin-2-one:NAD+ oxidoreductase (EC 1.1.1.1), encoded by EABAIN_11850.
- NAD + trans-3-Chloro-2-propene-1-ol <=> H+ + NADH + 3-Chloroallyl aldehyde in the cytosol. trans-3-Chloro-2-propene-1-ol:NAD+ oxidoreductase (EC 1.1.1.1), encoded by EABAIN_11850.
- NAD + cis-3-Chloro-2-propene-1-ol <=> H+ + NADH + cis-3-Chloroallyl aldehyde in the cytosol. cis-3-Chloro-2-propene-1-ol:NAD+ oxidoreductase (EC 1.1.1.1), encoded by EABAIN_11850.

Subsystem: acetaldehyde biosynthesis I